Pathway: Metabolic pathways - Aristolochia californica (part 3 of 8)
KEGG pathway acak01100
Organism: Aristolochia californica (Eukaryotes > Plants > other Core angiosperms > Birthwort family)
Derived from the reference map by orthology, which does not show that the pathway is active here.
Only part of this genome's gene assignments is listed here.

[Proline metabolism (module M00972, complete in this genome)]
1. L-Ornithine <=> L-Glutamate 5-semialdehyde. L-Ornithine + 2-Oxoglutarate <=> L-Glutamate 5-semialdehyde + L-Glutamate (R00667, EC 2.6.1.13). Catalysed by ornithine--oxo-acid transaminase: 137953229.
2. L-Glutamate 5-semialdehyde <=> (S)-1-Pyrroline-5-carboxylate. L-Glutamate 5-semialdehyde <=> (S)-1-Pyrroline-5-carboxylate + H2O (R03314). Non-enzymatic.
3. (S)-1-Pyrroline-5-carboxylate <=> L-Proline. L-Proline + NAD+ <=> (S)-1-Pyrroline-5-carboxylate + NADH + H+ (R01248, EC 1.5.1.2). Catalysed by pyrroline-5-carboxylate reductase: 137955446. Alternatively: L-Proline + NADP+ <=> (S)-1-Pyrroline-5-carboxylate + NADPH + H+ (R01251, EC 1.5.1.2). Catalysed by pyrroline-5-carboxylate reductase: 137955446.
4. L-Proline <=> (S)-1-Pyrroline-5-carboxylate. L-Proline + Quinone <=> (S)-1-Pyrroline-5-carboxylate + Hydroquinone (R01253, EC 1.5.5.2). Catalysed by proline dehydrogenase: 137937615.

[Thiamine salvage pathway, HMP/HET => TMP (module M00899, complete in this genome)]
1. 5-(2-Hydroxyethyl)-4-methylthiazole <=> 4-Methyl-5-(2-phosphooxyethyl)thiazole. ATP + 5-(2-Hydroxyethyl)-4-methylthiazole <=> ADP + 4-Methyl-5-(2-phosphooxyethyl)thiazole (R04448, EC 2.7.1.50). Catalysed by hydroxyethylthiazole kinase: 137955848.
2. New starting compound: 4-Amino-5-hydroxymethyl-2-methylpyrimidine <=> 4-Amino-2-methyl-5-(phosphooxymethyl)pyrimidine. ATP + 4-Amino-5-hydroxymethyl-2-methylpyrimidine <=> ADP + 4-Amino-2-methyl-5-(phosphooxymethyl)pyrimidine (R03471, EC 2.7.1.49). Catalysed by hydroxymethylpyrimidine kinase / phosphomethylpyrimidine kinase / thiamine-phosphate diphosphorylase: 137943728.
3. 4-Amino-2-methyl-5-(phosphooxymethyl)pyrimidine <=> 4-Amino-5-hydroxymethyl-2-methylpyrimidine diphosphate. ATP + 4-Amino-2-methyl-5-(phosphooxymethyl)pyrimidine <=> ADP + 4-Amino-5-hydroxymethyl-2-methylpyrimidine diphosphate (R04509, EC 2.7.4.7). Catalysed by hydroxymethylpyrimidine kinase / phosphomethylpyrimidine kinase / thiamine-phosphate diphosphorylase: 137943728.
4. 4-Amino-5-hydroxymethyl-2-methylpyrimidine diphosphate + 4-Methyl-5-(2-phosphooxyethyl)thiazole <=> Thiamin monophosphate. 4-Amino-5-hydroxymethyl-2-methylpyrimidine diphosphate + 4-Methyl-5-(2-phosphooxyethyl)thiazole <=> Diphosphate + Thiamin monophosphate (R03223, EC 2.5.1.3). Catalysed by hydroxymethylpyrimidine kinase / phosphomethylpyrimidine kinase / thiamine-phosphate diphosphorylase: 137943728.

[GABA (gamma-Aminobutyrate) shunt (module M00027, complete in this genome)]
1. L-Glutamate <=> 4-Aminobutanoate. L-Glutamate <=> 4-Aminobutanoate + CO2 (R00261, EC 4.1.1.15). Catalysed by glutamate decarboxylase: 137955596.
2. 4-Aminobutanoate <=> Succinate semialdehyde. 4-Aminobutanoate + Pyruvate <=> Succinate semialdehyde + L-Alanine (R10178, EC 2.6.1.96). Catalysed by 4-aminobutyrate---pyruvate transaminase: 137952884.
3. Succinate semialdehyde <=> Succinate. Succinate semialdehyde + NAD+ + H2O <=> Succinate + NADH + H+ (R00713, EC 1.2.1.24). Catalysed by succinate-semialdehyde dehydrogenase, mitochondrial: 137934721.

[Inositol phosphate metabolism, Ins(1,3,4)P3 => phytate (module M00132, complete in this genome)]
1. 1D-myo-Inositol 1,3,4-trisphosphate <=> 1D-myo-Inositol 1,3,4,6-tetrakisphosphate. ATP + 1D-myo-Inositol 1,3,4-trisphosphate <=> ADP + 1D-myo-Inositol 1,3,4,6-tetrakisphosphate (R03429, EC 2.7.1.159). Catalysed by inositol-1,3,4-trisphosphate 5/6-kinase: 137946070.
2. 1D-myo-Inositol 1,3,4,6-tetrakisphosphate <=> 1D-myo-Inositol 1,3,4,5,6-pentakisphosphate. ATP + 1D-myo-Inositol 1,3,4,6-tetrakisphosphate <=> ADP + 1D-myo-Inositol 1,3,4,5,6-pentakisphosphate (R03478, EC 2.7.1.140). Catalysed by inositol-polyphosphate multikinase: 137937689.
3. 1D-myo-Inositol 1,3,4,5,6-pentakisphosphate <=> Phytic acid. Phytic acid + ADP <=> 1D-myo-Inositol 1,3,4,5,6-pentakisphosphate + ATP (R05202, EC 2.7.1.158). Catalysed by inositol-pentakisphosphate 2-kinase: 137940522.

[Glyoxylate cycle (module M00012, complete in this genome)]
1. Acetyl-CoA + Oxaloacetate <=> Citrate. Reaction R00351.
2. Citrate <=> cis-Aconitate. Reaction R01325.
3. cis-Aconitate <=> Isocitrate. Reaction R01900.
4. Isocitrate <=> Glyoxylate. Isocitrate <=> Succinate + Glyoxylate (R00479, EC 4.1.3.1). Catalysed by isocitrate/methylisocitrate lyase: 137942798, 137966721.
5. Acetyl-CoA + Glyoxylate <=> (S)-Malate. (S)-Malate + CoA <=> Acetyl-CoA + H2O + Glyoxylate (R00472, EC 2.3.3.9). Catalysed by malate synthase: 137964000, 137964444.
6. (S)-Malate <=> Oxaloacetate. Reaction R00342 (137933974, 137962094, 137940304, 137951343, 137951614, 137962523), as in step 4 of module M00171.

[Proline biosynthesis, glutamate => proline (module M00015, complete in this genome)]
1. L-Glutamate <=> L-Glutamyl 5-phosphate. ATP + L-Glutamate <=> ADP + L-Glutamyl 5-phosphate (R00239, EC 2.7.2.11). Catalysed by delta-1-pyrroline-5-carboxylate synthetase: 137942044.
2. L-Glutamyl 5-phosphate <=> L-Glutamate 5-semialdehyde. L-Glutamate 5-semialdehyde + Orthophosphate + NADP+ <=> L-Glutamyl 5-phosphate + NADPH + H+ (R03313, EC 1.2.1.41). Catalysed by delta-1-pyrroline-5-carboxylate synthetase: 137942044.
3. L-Glutamate 5-semialdehyde <=> (S)-1-Pyrroline-5-carboxylate. L-Glutamate 5-semialdehyde <=> (S)-1-Pyrroline-5-carboxylate + H2O (R03314). Non-enzymatic.
4. (S)-1-Pyrroline-5-carboxylate <=> L-Proline. Reaction R01251 (137955446), as in step 3 of module M00972.

[Pectin degradation (module M00081, complete in this genome)]
1. Pectin <=> Pectate. Pectin + n H2O <=> n Methanol + Pectate (R02362, EC 3.1.1.11). Catalysed by pectinesterase: 137934254, 137934258, 137934262, 137935483, 137937372, 137937860, 137937916, 137944758, 137948455, 137954027, 137954831, 137955858, 137956958, 137958538, 137958627, 137959682.
2. Pectate <=> Digalacturonate. Pectate + H2O <=> Digalacturonate + Pectate (R02360, EC 3.2.1.15). Catalysed by polygalacturonase: 137938548, 137940761, 137944474.
3. Digalacturonate <=> D-Galacturonate. Digalacturonate + H2O <=> 2 D-Galacturonate (R07413, EC 3.2.1.67). Catalysed by galacturan 1,4-alpha-galacturonidase: 137937455, 137940793, 137940794.

[Arginine biosynthesis, ornithine => arginine (module M00844, complete in this genome)]
1. Carbamoyl phosphate + L-Ornithine <=> L-Citrulline. Carbamoyl phosphate + L-Ornithine <=> Orthophosphate + L-Citrulline (R01398, EC 2.1.3.3). Catalysed by ornithine carbamoyltransferase: 137937801.
2. L-Citrulline + L-Aspartate <=> N-(L-Arginino)succinate. ATP + L-Citrulline + L-Aspartate <=> AMP + Diphosphate + N-(L-Arginino)succinate (R01954, EC 6.3.4.5). Catalysed by argininosuccinate synthase: 137950352.
3. N-(L-Arginino)succinate <=> L-Arginine + Fumarate. N-(L-Arginino)succinate <=> Fumarate + L-Arginine (R01086, EC 4.3.2.1). Catalysed by argininosuccinate lyase: 137963698.

[UDP-GlcA biosynthesis, myo-inositol => GlcA => UDP-GlcA (module M00994, complete in this genome)]
1. myo-Inositol <=> D-Glucuronate. myo-Inositol + Oxygen <=> D-Glucuronate + H2O (R01184, EC 1.13.99.1). Catalysed by inositol oxygenase: 137945621, 137945942.
2. D-Glucuronate <=> D-Glucuronate 1-phosphate. ATP + D-Glucuronate <=> ADP + D-Glucuronate 1-phosphate (R01476, EC 2.7.1.43). Catalysed by glucuronokinase: 137965368.
3. D-Glucuronate 1-phosphate <=> UDP-glucuronate. UTP + D-Glucuronate 1-phosphate <=> Diphosphate + UDP-glucuronate (R01381, EC 2.7.7.64). Catalysed by UDP-sugar pyrophosphorylase: 137955660.

[C10-C20 isoprenoid biosynthesis, plants (module M00366, complete in this genome)]
1. Dimethylallyl diphosphate + Isopentenyl diphosphate <=> Geranyl diphosphate. Dimethylallyl diphosphate + Isopentenyl diphosphate <=> Diphosphate + Geranyl diphosphate (R01658, EC 2.5.1.1). Catalysed by farnesyl diphosphate synthase: 137941309.
2. Geranyl diphosphate + Isopentenyl diphosphate <=> trans,trans-Farnesyl diphosphate. Geranyl diphosphate + Isopentenyl diphosphate <=> Diphosphate + trans,trans-Farnesyl diphosphate (R02003, EC 2.5.1.10). Catalysed by farnesyl diphosphate synthase: 137941309.
3. trans,trans-Farnesyl diphosphate + Isopentenyl diphosphate <=> Geranylgeranyl diphosphate. Reaction R02061.

[Adenine ribonucleotide biosynthesis, IMP => ADP,ATP (module M00049, complete in this genome)]
1. IMP <=> N6-(1,2-Dicarboxyethyl)-AMP. Reaction R01135.
2. N6-(1,2-Dicarboxyethyl)-AMP <=> AMP. Reaction R01083.
3. AMP <=> ADP. ATP + AMP <=> 2 ADP (R00127, EC 2.7.4.3). Catalysed by adenylate kinase: 137941218, 137944507; adenylate kinase: 137942506.
4. ADP <=> ATP. ATP + NDP <=> ADP + Nucleoside triphosphate (R00331, EC 2.7.4.6). Catalysed by nucleoside-diphosphate kinase: 137948265, 137963016.

[Polyamine biosynthesis, arginine => ornithine => putrescine (module M00134, complete in this genome)]
1. L-Arginine <=> L-Ornithine. L-Arginine + H2O <=> L-Ornithine + Urea (R00551, EC 3.5.3.1). Catalysed by arginase: 137948324.
2. L-Ornithine <=> Putrescine. L-Ornithine <=> Putrescine + CO2 (R00670, EC 4.1.1.17). Catalysed by ornithine decarboxylase: 137938941.

[Flavonoid biosynthesis, naringenin => pelargonidin (module M00138, complete in this genome)]
1. Naringenin <=> Dihydrokaempferol. Reaction R02444.
2. Dihydrokaempferol <=> cis-3,4-Leucopelargonidin. cis-3,4-Leucopelargonidin + NADP+ <=> Dihydrokaempferol + NADPH + H+ (R03123, EC 1.1.1.219). Catalysed by bifunctional dihydroflavonol 4-reductase/flavanone 4-reductase: 137941349.
3. cis-3,4-Leucopelargonidin <=> Pelargonidin. cis-3,4-Leucopelargonidin + 2-Oxoglutarate + Oxygen <=> Pelargonidin + Succinate + CO2 + 2 H2O (R04276, EC 1.14.20.4). Catalysed by anthocyanidin synthase: 137939315.

[Glutathione biosynthesis, glutamate => glutathione (module M00118, complete in this genome)]
1. L-Glutamate <=> gamma-L-Glutamyl-L-cysteine. ATP + L-Glutamate + L-Cysteine <=> ADP + Orthophosphate + gamma-L-Glutamyl-L-cysteine (R00894, EC 6.3.2.2). Catalysed by glutamate---cysteine ligase: 137938612, 137943890.
2. gamma-L-Glutamyl-L-cysteine <=> Glutathione. ATP + gamma-L-Glutamyl-L-cysteine + Glycine <=> ADP + Orthophosphate + Glutathione (R00497, EC 6.3.2.3). Catalysed by glutathione synthase: 137959161.

[Assimilatory nitrate reduction, nitrate => ammonia (module M00531, complete in this genome)]
1. Nitrate <=> Nitrite. Nitrite + NAD+ + H2O <=> Nitrate + NADH + H+ (R00794, EC 1.7.1.1, 1.7.1.2). Catalysed by nitrate reductase (NAD(P)H): 137937043, 137940579. Alternatively: Nitrite + NADP+ + H2O <=> Nitrate + NADPH + H+ (R00796, EC 1.7.1.2, 1.7.1.3). Catalysed by nitrate reductase (NAD(P)H): 137937043, 137940579.
2. Nitrite <=> Ammonia. Reaction R00790 or R00787 or R00789.

[Lipoic acid biosynthesis, plants and bacteria, octanoyl-ACP => dihydrolipoyl-E2/H (module M00881, complete in this genome)]
1. Octanoyl-[acp] <=> [Lipoyl-carrier protein E2]-N6-octanoyl-L-lysine. Octanoyl-[acp] + Lipoyl-carrier protein E2 <=> [Lipoyl-carrier protein E2]-N6-octanoyl-L-lysine + Acyl-carrier protein (R12427, EC 2.3.1.181). Catalysed by lipoyl(octanoyl) transferase: 137962286.
2. [Lipoyl-carrier protein E2]-N6-octanoyl-L-lysine <=> Enzyme N6-(dihydrolipoyl)lysine. Reaction R12423.
3. From the substrate of step 1: Octanoyl-[acp] <=> [Glycine cleavage system H]-N6-octanoyl-L-lysine. Octanoyl-[acp] + Glycine cleavage system H <=> [Glycine cleavage system H]-N6-octanoyl-L-lysine + Acyl-carrier protein (R12428, EC 2.3.1.181). Catalysed by lipoyl(octanoyl) transferase: 137962286; lipoyl(octanoyl) transferase 2: 137951806.
4. [Glycine cleavage system H]-N6-octanoyl-L-lysine <=> Dihydrolipoylprotein. Reaction R12424.

[UDP-GlcNAc biosynthesis, eukaryotes, Fru-6P => UDP-GlcNAc (module M00892, complete in this genome)]
1. D-Fructose 6-phosphate <=> D-Glucosamine 6-phosphate. Reaction R00768.
2. D-Glucosamine 6-phosphate <=> N-Acetyl-D-glucosamine 6-phosphate. Reaction R02058.
3. N-Acetyl-D-glucosamine 6-phosphate <=> N-Acetyl-alpha-D-glucosamine 1-phosphate (R08193, EC 5.4.2.3). Catalysed by phosphoacetylglucosamine mutase: 137964287.
4. N-Acetyl-alpha-D-glucosamine 1-phosphate <=> UDP-N-acetyl-alpha-D-glucosamine. UTP + N-Acetyl-alpha-D-glucosamine 1-phosphate <=> Diphosphate + UDP-N-acetyl-alpha-D-glucosamine (R00416, EC 2.7.7.23). Catalysed by UDP-N-acetylglucosamine/UDP-N-acetylgalactosamine diphosphorylase: 137952380.

[UDP-L-Ara biosynthesis, L-Ala => UDP-L-Ala (module M00998, complete in this genome)]
1. L-Arabinose <=> beta-L-Arabinose 1-phosphate. ATP + L-Arabinose <=> ADP + beta-L-Arabinose 1-phosphate (R01754, EC 2.7.1.46). Catalysed by L-arabinokinase: 137936032.
2. beta-L-Arabinose 1-phosphate <=> UDP-L-arabinose. UTP + beta-L-Arabinose 1-phosphate <=> Diphosphate + UDP-L-arabinose (R03077, EC 2.7.7.64). Catalysed by UDP-sugar pyrophosphorylase: 137955660.

[UDP-L-Rha biosynthesis, UDP-Glc => UDP-L-Rha (module M01021, complete in this genome)]
1. UDP-glucose <=> UDP-4-dehydro-6-deoxy-D-glucose. Reaction R00293.
2. UDP-4-dehydro-6-deoxy-D-glucose <=> UDP-4-keto-rhamnose (R08704, EC 1.1.1.-, 5.1.3.-). Catalysed by 3,5-epimerase/4-reductase: 137948015.
3. UDP-4-keto-rhamnose <=> UDP-L-rhamnose. UDP-4-keto-rhamnose + NADPH + H+ <=> UDP-L-rhamnose + NADP+ (R08705, EC 1.1.1.-). Catalysed by 3,5-epimerase/4-reductase: 137948015.

[GDP-Man biosynthesis, Man => GDP-Man (module M01015, complete in this genome)]
1. D-Mannose <=> D-Mannose 6-phosphate. ATP + D-Mannose <=> ADP + D-Mannose 6-phosphate (R01326, EC 2.7.1.1). Catalysed by hexokinase: 137936130, 137953470, 137955753.
2. D-Mannose 6-phosphate <=> D-Mannose 1-phosphate (R01818, EC 5.4.2.8). Catalysed by phosphomannomutase: 137938691.
3. D-Mannose 1-phosphate <=> GDP-mannose. Reaction R00885.

[Zeaxanthin biosynthesis, lycopene => beta-carotene => zeaxanthin (module M01045, complete in this genome)]
1. Lycopene <=> gamma-Carotene (R05341, EC 5.5.1.19). Catalysed by lycopene beta-cyclase: 137960616.
2. gamma-Carotene <=> beta-Carotene (R03824, EC 5.5.1.19). Catalysed by lycopene beta-cyclase: 137960616.
3. beta-Carotene => beta-Cryptoxanthin. Reaction R07558.
4. beta-Cryptoxanthin => Zeaxanthin. Reaction R07559.

[GDP-L-Fuc biosynthesis, L-Fuc => GDP-L-Fuc (module M01001, complete in this genome)]
1. L-Fucose <=> L-Fucose 1-phosphate. ATP + L-Fucose <=> ADP + L-Fucose 1-phosphate (R03161, EC 2.7.1.52). Catalysed by fucokinase / fucose-1-phosphate guanylyltransferase: 137949078.
2. L-Fucose 1-phosphate <=> GDP-L-fucose. GTP + L-Fucose 1-phosphate <=> Diphosphate + GDP-L-fucose (R01951, EC 2.7.7.30). Catalysed by fucokinase / fucose-1-phosphate guanylyltransferase: 137949078.

[Tetrahydrofolate biosynthesis, GTP => THF (module M00126, partly present)]
1. GTP <=> Formamidopyrimidine nucleoside triphosphate. GTP + H2O <=> Formamidopyrimidine nucleoside triphosphate (R00428, EC 3.5.4.16). Catalysed by GTP cyclohydrolase IA: 137952103.
2. Formamidopyrimidine nucleoside triphosphate <=> 2,5-Diaminopyrimidine nucleoside triphosphate. Formamidopyrimidine nucleoside triphosphate + H2O <=> 2,5-Diaminopyrimidine nucleoside triphosphate + Formate (R05046, EC 3.5.4.16). Catalysed by GTP cyclohydrolase IA: 137952103.
3. 2,5-Diaminopyrimidine nucleoside triphosphate <=> 2,5-Diamino-6-(5'-triphosphoryl-3',4'-trihydroxy-2'-oxopentyl)-amino-4-oxopyrimidine (R05048, EC 3.5.4.16). Catalysed by GTP cyclohydrolase IA: 137952103.
4. 2,5-Diamino-6-(5'-triphosphoryl-3',4'-trihydroxy-2'-oxopentyl)-amino-4-oxopyrimidine <=> 7,8-Dihydroneopterin 3'-triphosphate. 7,8-Dihydroneopterin 3'-triphosphate + H2O <=> 2,5-Diamino-6-(5'-triphosphoryl-3',4'-trihydroxy-2'-oxopentyl)-amino-4-oxopyrimidine (R04639, EC 3.5.4.16). Catalysed by GTP cyclohydrolase IA: 137952103.
5. 7,8-Dihydroneopterin 3'-triphosphate <=> Dihydroneopterin phosphate. Reaction R04638.
6. Dihydroneopterin phosphate <=> 7,8-Dihydroneopterin. Reaction R04621.
* Alternative to steps 5-6: 7,8-Dihydroneopterin 3'-triphosphate <=> 7,8-Dihydroneopterin. 7,8-Dihydroneopterin 3'-triphosphate + 3 H2O <=> 7,8-Dihydroneopterin + 3 Orthophosphate (R04620, EC 3.1.3.1). Catalysed by alkaline phosphatase D: 137945872.
7. 7,8-Dihydroneopterin <=> 6-(Hydroxymethyl)-7,8-dihydropterin. 7,8-Dihydroneopterin <=> Glycolaldehyde + 6-(Hydroxymethyl)-7,8-dihydropterin (R03504, EC 4.1.2.25). Catalysed by 7,8-dihydroneopterin aldolase/epimerase/oxygenase: 137948547.
8. 6-(Hydroxymethyl)-7,8-dihydropterin <=> 6-Hydroxymethyl-7,8-dihydropterin diphosphate. ATP + 6-(Hydroxymethyl)-7,8-dihydropterin <=> AMP + 6-Hydroxymethyl-7,8-dihydropterin diphosphate (R03503, EC 2.7.6.3). Catalysed by 2-amino-4-hydroxy-6-hydroxymethyldihydropteridine diphosphokinase / dihydropteroate synthase: 137951844.
9. From the product of step 7: 6-(Hydroxymethyl)-7,8-dihydropterin <=> Dihydropteroate. 6-(Hydroxymethyl)-7,8-dihydropterin + 4-Aminobenzoate <=> Dihydropteroate + H2O (R03066, EC 2.5.1.15). Catalysed by 2-amino-4-hydroxy-6-hydroxymethyldihydropteridine diphosphokinase / dihydropteroate synthase: 137951844.
10. From the product of step 8: 6-Hydroxymethyl-7,8-dihydropterin diphosphate <=> Dihydropteroate. 6-Hydroxymethyl-7,8-dihydropterin diphosphate + 4-Aminobenzoate <=> Diphosphate + Dihydropteroate (R03067, EC 2.5.1.15). Catalysed by 2-amino-4-hydroxy-6-hydroxymethyldihydropteridine diphosphokinase / dihydropteroate synthase: 137951844.
11. Dihydropteroate <=> Dihydrofolate. ATP + Dihydropteroate + L-Glutamate <=> ADP + Orthophosphate + Dihydrofolate (R02237, EC 6.3.2.12). Catalysed by dihydrofolate synthase: 137962309.
12. Dihydrofolate <=> Tetrahydrofolate. Reaction R00936 or R00939.

[Lycopene biosynthesis, geranylgeranyl-PP => lycopene (module M00097, partly present)]
1. Geranylgeranyl diphosphate <=> Prephytoene diphosphate. Reaction R02065.
2. Prephytoene diphosphate <=> 15-cis-Phytoene. Reaction R04218.
3. 15-cis-Phytoene <=> 15,9'-dicis-Phytofluene. 15-cis-Phytoene + Plastoquinone <=> 15,9'-dicis-Phytofluene + Plastoquinol (R09653, EC 1.3.5.5). Catalysed by 15-cis-phytoene desaturase: 137955907.
4. 15,9'-dicis-Phytofluene <=> 9,15,9'-tricis-zeta-Carotene. 15,9'-dicis-Phytofluene + Plastoquinone <=> 9,15,9'-tricis-zeta-Carotene + Plastoquinol (R09654, EC 1.3.5.5). Catalysed by 15-cis-phytoene desaturase: 137955907.
5. 9,15,9'-tricis-zeta-Carotene <=> 9,9'-dicis-zeta-Carotene (R09655, EC 5.2.1.12). Catalysed by zeta-carotene isomerase: 137962434.
6. 9,9'-dicis-zeta-Carotene <=> 7,9,9'-tricis-Neurosporene. 9,9'-dicis-zeta-Carotene + Quinone <=> 7,9,9'-tricis-Neurosporene + Hydroquinone (R09656, EC 1.3.5.6). Catalysed by zeta-carotene desaturase: 137945227.
7. 7,9,9'-tricis-Neurosporene <=> 7,9,7',9'-tetracis-Lycopene. 7,9,9'-tricis-Neurosporene + Quinone <=> 7,9,7',9'-tetracis-Lycopene + Hydroquinone (R09658, EC 1.3.5.6). Catalysed by zeta-carotene desaturase: 137945227.
8. 7,9,7',9'-tetracis-Lycopene <=> Lycopene (R07512, EC 5.2.1.13). Catalysed by prolycopene isomerase: 137934767.
9. From the product of step 2: 15-cis-Phytoene <=> all-trans-Phytofluene. Reaction R09692.
10. all-trans-Phytofluene <=> all-trans-zeta-Carotene. all-trans-Phytofluene + Acceptor <=> all-trans-zeta-Carotene + Reduced acceptor (R04787, EC 1.3.5.5). Catalysed by 15-cis-phytoene desaturase: 137955907.
11. all-trans-zeta-Carotene <=> all-trans-Neurosporene. all-trans-zeta-Carotene + Reduced acceptor + Oxygen <=> all-trans-Neurosporene + 2 H2O + Acceptor (R04798, EC 1.3.5.6). Catalysed by zeta-carotene desaturase: 137945227.
12. all-trans-Neurosporene <=> Lycopene. all-trans-Neurosporene + Reduced acceptor + Oxygen <=> Lycopene + Acceptor + 2 H2O (R04800, EC 1.3.5.6). Catalysed by zeta-carotene desaturase: 137945227.

[Reductive pentose phosphate cycle (Calvin cycle) (module M00165, partly present)]
1. CO2 + D-Ribulose 1,5-bisphosphate <=> 3-Phospho-D-glycerate. D-Ribulose 1,5-bisphosphate + CO2 + H2O <=> 2 3-Phospho-D-glycerate (R00024, EC 4.1.1.39). Catalysed by ribulose-bisphosphate carboxylase small chain: 137945933.
2. 3-Phospho-D-glycerate <=> 3-Phospho-D-glyceroyl phosphate. Reaction R01512 (137951463), as in step 7 of module M00001.
3. 3-Phospho-D-glyceroyl phosphate <=> D-Glyceraldehyde 3-phosphate. Reaction R01061 or R01063.
4. D-Glyceraldehyde 3-phosphate <=> Glycerone phosphate. Reaction R01015 (137941737), as in step 5 of module M00001.
5. D-Glyceraldehyde 3-phosphate + Glycerone phosphate <=> D-Fructose 1,6-bisphosphate. Reaction R01068 (137935919, 137938735, 137941403, 137943888, 137944851, 137955475), as in step 4 of module M00001.
6. D-Fructose 1,6-bisphosphate <=> D-Fructose 6-phosphate. Reaction R00762.
7. D-Fructose 6-phosphate + D-Glyceraldehyde 3-phosphate <=> D-Erythrose 4-phosphate + D-Xylulose 5-phosphate. Reaction R01067 (137943784), as in step 1 of module M00007.
8. D-Erythrose 4-phosphate + Glycerone phosphate <=> Sedoheptulose 1,7-bisphosphate. Sedoheptulose 1,7-bisphosphate <=> Glycerone phosphate + D-Erythrose 4-phosphate (R01829, EC 4.1.2.13). Catalysed by fructose-bisphosphate aldolase, class I: 137935919, 137938735, 137941403, 137943888, 137944851, 137955475.
9. From the product of step 7: D-Erythrose 4-phosphate + D-Fructose 6-phosphate <=> Sedoheptulose 7-phosphate + D-Glyceraldehyde 3-phosphate. Reaction R08575 (137961318), as in step 2 of module M00007.
10. From the product of step 8: Sedoheptulose 1,7-bisphosphate <=> Sedoheptulose 7-phosphate. Reaction R01845.
11. Sedoheptulose 7-phosphate + D-Glyceraldehyde 3-phosphate <=> D-Ribose 5-phosphate + D-Xylulose 5-phosphate. Reaction R01641 (137943784), as in step 3 of module M00007.
12. D-Ribose 5-phosphate <=> D-Ribulose 5-phosphate. Reaction R01056 (137937770), as in step 5 of module M00007.
13. From the product of step 11: D-Xylulose 5-phosphate <=> D-Ribulose 5-phosphate. Reaction R01529.
14. D-Ribulose 5-phosphate <=> D-Ribulose 1,5-bisphosphate. Reaction R01523.

[Deoxyribonucleotide biosynthesis, ADP/GDP/CDP/UDP => dATP/dGTP/dCTP/dUTP (module M00053, partly present)]
1. ADP <=> dADP. dADP + Thioredoxin disulfide + H2O <=> Thioredoxin + ADP (R02017, EC 1.17.4.1). Catalysed by ribonucleoside-diphosphate reductase subunit M1: 137955627.
2. dADP <=> dATP. ATP + dADP <=> ADP + dATP (R01137, EC 2.7.4.6). Catalysed by nucleoside-diphosphate kinase: 137948265, 137963016.
3. New starting compound: GDP <=> dGDP. dGDP + Thioredoxin disulfide + H2O <=> GDP + Thioredoxin (R02019, EC 1.17.4.1). Catalysed by ribonucleoside-diphosphate reductase subunit M1: 137955627.
4. dGDP <=> dGTP. ATP + dGDP <=> ADP + dGTP (R01857, EC 2.7.4.6). Catalysed by nucleoside-diphosphate kinase: 137948265, 137963016.
5. New starting compound: CDP <=> dCDP. dCDP + Thioredoxin disulfide + H2O <=> Thioredoxin + CDP (R02024, EC 1.17.4.1). Catalysed by ribonucleoside-diphosphate reductase subunit M1: 137955627.
6. dCDP <=> dCTP. ATP + dCDP <=> ADP + dCTP (R02326, EC 2.7.4.6). Catalysed by nucleoside-diphosphate kinase: 137948265, 137963016.
7. New starting compound: UDP <=> dUDP. Reaction R02018 (137955627), as in step 1 of module M00938.
8. dUDP <=> dUTP. Reaction R02331 (137948265, 137963016), as in step 2 of module M00938.

[GPI-anchor biosynthesis, core oligosaccharide (module M00065, partly present)]
1. 1-Phosphatidyl-D-myo-inositol <=> (GlcNAc)1 (Ino-P)1. UDP-N-acetyl-D-glucosamine + 1-Phosphatidyl-D-myo-inositol <=> UDP + G00143 (R05916, EC 2.4.1.198). Catalysed by phosphatidylinositol N-acetylglucosaminyltransferase subunit A: 137951392; phosphatidylinositol N-acetylglucosaminyltransferase subunit H: 137935169; phosphatidylinositol N-acetylglucosaminyltransferase subunit C: 137953677; phosphatidylinositol N-acetylglucosaminyltransferase subunit Q: 137960018; phosphatidylinositol N-acetylglucosaminyltransferase subunit P: 137960013; dolichol phosphate-mannose biosynthesis regulatory protein: 137946970.
2. (GlcNAc)1 (Ino-P)1 <=> (GlcN)1 (Ino-P)1. G00143 + H2O <=> G00144 + Acetate (R05917, EC 3.5.1.89). Catalysed by N-acetylglucosaminylphosphatidylinositol deacetylase: 137958405.
3. (GlcN)1 (Ino-P)1 <=> (GlcN)1 (Ino(acyl)-P)1. Reaction R05918.
4. (GlcN)1 (Ino(acyl)-P)1 <=> (GlcN)1 (Ino(acyl)-P)1 (Man)1. Dolichyl phosphate D-mannose + G00145 <=> Dolichyl phosphate + G00146 (R05919, EC 2.4.1.-). Catalysed by GPI mannosyltransferase 1 subunit M: 137952912; GPI mannosyltransferase 1 subunit X: 137939164.
5. (GlcN)1 (Ino(acyl)-P)1 (Man)1 <=> (GlcN)1 (Ino(acyl)-P)1 (Man)2. G00146 + Dolichyl phosphate D-mannose <=> G13128 + Dolichyl phosphate (R12350, EC 2.4.1.-). Catalysed by GPI mannosyltransferase 2: 137956750.
6. (GlcN)1 (Ino(acyl)-P)1 (Man)2 <=> (GlcN)1 (Ino(acyl)-P)1 (Man)2 (EtN)1 (P)1. G13128 + Phosphatidylethanolamine <=> G00148 + 1,2-Diacyl-sn-glycerol (R12351, EC 2.7.-.-). Catalysed by GPI ethanolamine phosphate transferase 1: 137941257.
7. (GlcN)1 (Ino(acyl)-P)1 (Man)2 (EtN)1 (P)1 <=> (GlcN)1 (Ino(acyl)-P)1 (Man)3 (EtN)1 (P)1. Dolichyl phosphate D-mannose + G00148 <=> Dolichyl phosphate + G00149 (R05922, EC 2.4.1.-). Catalysed by GPI mannosyltransferase 3: 137955810.
8. (GlcN)1 (Ino(acyl)-P)1 (Man)3 (EtN)1 (P)1 <=> (GlcN)1 (Ino(acyl)-P)1 (Man)3 (EtN)2 (P)2. Phosphatidylethanolamine + G00149 <=> 1,2-Diacyl-sn-glycerol + G13044 (R08107, EC 2.7.-.-). Catalysed by GPI ethanolamine phosphate transferase 3 subunit O: 137956260.
9. (GlcN)1 (Ino(acyl)-P)1 (Man)3 (EtN)2 (P)2 <=> (GlcN)1 (Ino(acyl)-P)1 (Man)3 (EtN)3 (P)3. Phosphatidylethanolamine + G13044 <=> 1,2-Diacyl-sn-glycerol + G13152 (R12702, EC 2.7.-.-). Catalysed by ethanolamine phosphate transferase 2 subunit G: 137937165.

[KDO2-lipid A biosynthesis, Raetz pathway, LpxL-LpxM type (module M00060, partly present)]
1. UDP-N-acetyl-alpha-D-glucosamine <=> UDP-3-O-(3-hydroxytetradecanoyl)-N-acetylglucosamine. (3R)-3-Hydroxytetradecanoyl-[acyl-carrier protein] + UDP-N-acetyl-alpha-D-glucosamine <=> Acyl-carrier protein + UDP-3-O-(3-hydroxytetradecanoyl)-N-acetylglucosamine (R04567, EC 2.3.1.129). Catalysed by UDP-N-acetylglucosamine acyltransferase: 137946172.
2. UDP-3-O-(3-hydroxytetradecanoyl)-N-acetylglucosamine <=> UDP-3-O-(3-hydroxytetradecanoyl)-D-glucosamine. UDP-3-O-(3-hydroxytetradecanoyl)-N-acetylglucosamine + H2O <=> UDP-3-O-(3-hydroxytetradecanoyl)-D-glucosamine + Acetate (R04587, EC 3.5.1.108). Catalysed by UDP-3-O-[3-hydroxymyristoyl] N-acetylglucosamine deacetylase: 137960125.
3. UDP-3-O-(3-hydroxytetradecanoyl)-D-glucosamine <=> UDP-2,3-bis(3-hydroxytetradecanoyl)glucosamine. UDP-3-O-(3-hydroxytetradecanoyl)-D-glucosamine + (3R)-3-Hydroxytetradecanoyl-[acyl-carrier protein] <=> UDP-2,3-bis(3-hydroxytetradecanoyl)glucosamine + Acyl-carrier protein (R04550, EC 2.3.1.191). Catalysed by UDP-3-O-[3-hydroxymyristoyl] glucosamine N-acyltransferase: 137938055.
4. UDP-2,3-bis(3-hydroxytetradecanoyl)glucosamine <=> Lipid X. Reaction R04549.
5. UDP-2,3-bis(3-hydroxytetradecanoyl)glucosamine + Lipid X <=> Lipid A disaccharide. UDP-2,3-bis(3-hydroxytetradecanoyl)glucosamine + Lipid X <=> UDP + Lipid A disaccharide (R04606, EC 2.4.1.182). Catalysed by lipid-A-disaccharide synthase: 137953676.
6. Lipid A disaccharide <=> 2,3,2'3'-Tetrakis(3-hydroxytetradecanoyl)-D-glucosaminyl-1,6-beta-D-glucosamine 1,4'-bisphosphate. ATP + Lipid A disaccharide <=> ADP + 2,3,2'3'-Tetrakis(3-hydroxytetradecanoyl)-D-glucosaminyl-1,6-beta-D-glucosamine 1,4'-bisphosphate (R04657, EC 2.7.1.130). Catalysed by tetraacyldisaccharide 4'-kinase: 137953094.
7. 2,3,2'3'-Tetrakis(3-hydroxytetradecanoyl)-D-glucosaminyl-1,6-beta-D-glucosamine 1,4'-bisphosphate <=> 3-Deoxy-D-manno-octulosonyl-lipid IV(A). 2,3,2'3'-Tetrakis(3-hydroxytetradecanoyl)-D-glucosaminyl-1,6-beta-D-glucosamine 1,4'-bisphosphate + CMP-3-deoxy-D-manno-octulosonate <=> 3-Deoxy-D-manno-octulosonyl-lipid IV(A) + CMP (R04658, EC 2.4.99.12). Catalysed by 3-deoxy-D-manno-octulosonic-acid transferase: 137958634.
8. 3-Deoxy-D-manno-octulosonyl-lipid IV(A) <=> KDO2-lipid IVA. 3-Deoxy-D-manno-octulosonyl-lipid IV(A) + CMP-3-deoxy-D-manno-octulosonate <=> KDO2-lipid IVA + CMP (R05074, EC 2.4.99.13). Catalysed by 3-deoxy-D-manno-octulosonic-acid transferase: 137958634.
9. KDO2-lipid IVA <=> Lauroyl-KDO2-lipid IV(A). Reaction R05146.
10. Lauroyl-KDO2-lipid IV(A) <=> KDO2-lipid A. Reaction R05075.

[Purine degradation, xanthine => urea (module M00546, partly present)]
1. Xanthine <=> Urate. Xanthine + NAD+ + H2O <=> Urate + NADH + H+ (R02103, EC 1.17.1.4). Catalysed by xanthine dehydrogenase/oxidase: 137940555. Alternatively: Xanthine + H2O + Oxygen <=> Urate + Hydrogen peroxide (R02107, EC 1.17.3.2). Catalysed by xanthine dehydrogenase/oxidase: 137940555.
2. Urate <=> 5-Hydroxyisourate. Urate + Oxygen + H2O <=> 5-Hydroxyisourate + Hydrogen peroxide (R02106, EC 1.7.3.3). Catalysed by urate oxidase: 137951574.
3. 5-Hydroxyisourate <=> 5-Hydroxy-2-oxo-4-ureido-2,5-dihydro-1H-imidazole-5-carboxylate. 5-Hydroxyisourate + H2O <=> 5-Hydroxy-2-oxo-4-ureido-2,5-dihydro-1H-imidazole-5-carboxylate (R06601, EC 3.5.2.17). Catalysed by 5-hydroxyisourate hydrolase / 2-oxo-4-hydroxy-4-carboxy-5-ureidoimidazoline decarboxylase: 137934389.
4. 5-Hydroxy-2-oxo-4-ureido-2,5-dihydro-1H-imidazole-5-carboxylate <=> (S)-Allantoin. 5-Hydroxy-2-oxo-4-ureido-2,5-dihydro-1H-imidazole-5-carboxylate <=> (S)-Allantoin + CO2 (R06604, EC 4.1.1.97). Catalysed by 5-hydroxyisourate hydrolase / 2-oxo-4-hydroxy-4-carboxy-5-ureidoimidazoline decarboxylase: 137934389.
5. (S)-Allantoin <=> Allantoate. (S)-Allantoin + H2O <=> Allantoate (R02425, EC 3.5.2.5). Catalysed by allantoinase: 137943998.
6. Allantoate <=> Urea. Reaction R02422.

[Pimeloyl-ACP biosynthesis, BioC-BioH pathway, malonyl-ACP => pimeloyl-ACP (module M00572, partly present)]
1. Malonyl-[acyl-carrier protein] <=> Malonyl-[acp] methyl ester. Reaction R09543.
2. Malonyl-[acp] methyl ester <=> 3-Ketoglutaryl-[acp] methyl ester. Reaction R10115.
3. 3-Ketoglutaryl-[acp] methyl ester <=> 3-Hydroxyglutaryl-[acp] methyl ester. 3-Ketoglutaryl-[acp] methyl ester + NADPH + H+ <=> 3-Hydroxyglutaryl-[acp] methyl ester + NADP+ (R10116, EC 1.1.1.100). Catalysed by 3-oxoacyl-[acyl-carrier protein] reductase: 137962938.
4. 3-Hydroxyglutaryl-[acp] methyl ester <=> Enoylglutaryl-[acp] methyl ester. 3-Hydroxyglutaryl-[acp] methyl ester <=> Enoylglutaryl-[acp] methyl ester + H2O (R10117, EC 4.2.1.59). Catalysed by 3-hydroxyacyl-[acyl-carrier-protein] dehydratase: 137952296.
5. Enoylglutaryl-[acp] methyl ester <=> Glutaryl-[acp] methyl ester. Enoylglutaryl-[acp] methyl ester + NADPH + H+ <=> Glutaryl-[acp] methyl ester + NADP+ (R10118, EC 1.3.1.10). Catalysed by enoyl-[acyl-carrier protein] reductase I: 137956136.
6. Glutaryl-[acp] methyl ester <=> 3-Ketopimeloyl-[acp] methyl ester. Reaction R10119.
